Vitamin B6 metabolism in Streptomyces coelicolor A3(2)
Subsystem of model (kaist-sbml/gem), a genome-scale metabolic model of Streptomyces coelicolor A3(2). It holds 8 reactions and 8 genes.

- D-Erythrose 4-phosphate + NAD+ + H2O <-> 4-Phospho-D-erythronate + 2 H+ + NADH in the cytoplasm. Erythrose 4-phosphate dehydrogenase (EC 1.2.1.72), encoded by SCO1947 or SCO7040 or SCO7511.
- L-Glutamate + 2-Oxo-3-hydroxy-4-phosphobutanoate <-> O-Phospho-4-hydroxy-L-threonine + 2-Oxoglutarate in the cytoplasm. O-Phospho-4-hydroxy-L-threonine:2-oxoglutarate aminotransferase (EC 2.6.1.52), encoded by SCO4366.
- O-Phospho-4-hydroxy-L-threonine + H2O -> 4-Hydroxy-L-threonine + Phosphate in the cytoplasm. 4-Hydroxy-L-threonine synthase (EC 4.2.3, 4.2.3.1), encoded by SCO4293 or SCO5355.
- ATP + Pyridoxamine -> Pyridoxamine 5'-phosphate + ADP + H+ in the cytoplasm. pyridoxamine kinase (EC 2.7.1.35), no gene assigned.
- O2 + Pyridoxamine 5'-phosphate + H2O -> Hydrogen peroxide + Ammonium + Pyridoxal 5'-phosphate in the cytoplasm. pyridoxamine 5'-phosphate oxidase (EC 1.4.3.5), encoded by SCO4387 or SCO4418.
- ATP + Pyridoxal -> ADP + Pyridoxal 5'-phosphate + H+ in the cytoplasm. pyridoxal kinase (EC 2.7.1.35), no gene assigned.
- Pyridoxine + ATP -> ADP + Pyridoxine 5'-phosphate + H+ in the cytoplasm. pyridoxine kinase (EC 2.7.1.35), no gene assigned.
- O2 + Pyridoxine 5'-phosphate -> Pyridoxal 5'-phosphate + Hydrogen peroxide in the cytoplasm. pyridoxine 5'-phosphate oxidase (EC 1.4.3.5), encoded by SCO4387 or SCO4418.

Genes: SCO4293, SCO5355, SCO1947, SCO7040, SCO7511, SCO4366, SCO4387, SCO4418